One subsystem of 2775506928_genes (wtscott31/megasphaera-mjr8396c-gem), a genome-scale metabolic model of an organism or community that the file does not name: 8 reactions and 4 genes.

1. L-lysine carboxy-lyase (cadaverine-forming), EC 4.1.1.18
   H+ + L-Lysine => CO2 + Cadaverine  (cytosol)
   Genes: 2776381336

2. 3-aminopropanal:NAD+ oxidoreductase, EC 1.2.1.3
   2 H+ + NADH + beta-Alanine <=> H2O + NAD + 3-Aminopropanal  (cytosol)
   Genes: 2776383028 or 2776383276

3. putrescine:2-oxoglutarate aminotransferase, EC 2.6.1.82
   2-Oxoglutarate + Putrescine => L-Glutamate + 4-Aminobutanal  (cytosol)
   Genes: 2776381876

4. 5-Aminopentanoate:2-oxoglutarate aminotransferase, EC 2.6.1.48
   2-Oxoglutarate + 5-Aminopentanoate <=> L-Glutamate + 5-Oxopentanoate  (cytosol)

5. glutarate-semialdehyde:NAD+ oxidoreductase, EC 1.2.1.20
   H2O + NAD + 5-Oxopentanoate <=> 2 H+ + NADH + Glutarate  (cytosol)
   Genes: 2776383028 or 2776383276

6. 4-aminobutanal:NAD+ 1-oxidoreductase, EC 1.2.1.3
   H2O + NAD + 4-Aminobutanal => 2 H+ + NADH + GABA  (cytosol)
   Genes: 2776383028 or 2776383276

7. rxn05118, EC 2.6.1.82
   4-Aminobutanal <=> H2O + 1-Pyrroline  (cytosol)
   Genes: 2776381876

8. 1-pyrroline dehydrogenase, EC 1.2.1.19
   2 H2O + NAD + 1-Pyrroline => 2 H+ + NADH + GABA  (cytosol)
   Genes: 2776383028 or 2776383276

Subsystem: L-lysine degradation I